Taurine and hypotaurine metabolism in Lachnoanaerobaculum saburreum 2 (metagenomic species pangenome msp_1788)
Subsystem of Gut microbiome atlas model msp_1788, a genome-scale metabolic model of Lachnoanaerobaculum saburreum 2 (metagenomic species pangenome msp_1788). It holds 3 reactions.
The model file names no subsystems; reactions are grouped by the subsystem or pathway that their identifiers have in BiGG, VMH, KEGG or MetaCyc, so a group may be only a fragment of its pathway.

- Phosphate + Acetyl-CoA + H+ <-> CoA + Acetylphosphate in the cytosol. Acetyl-CoA:orthophosphate acetyltransferase (EC 2.3.1.8), no gene assigned.
- ADP + Acetylphosphate -> ATP + Acetate + H+ in the cytosol. ATP:acetate phosphotransferase (EC 2.7.2.1, 2.7.2.15), no gene assigned.
- H2O + NAD + 3-Sulfinoalanine -> NADH + H+ + L-Cysteate in the cytosol. rxn01758, no gene assigned.